Path2Models BMID000000140693: Lipoic acid metabolism
Organism: Roseiflexus sp. (strain RS-1)
6 reactions and 3 genes.
The model assigns no subsystems; reactions are grouped by the KEGG pathway of their KEGG reaction, so a group may be only a fragment of its pathway. Arrows are two-way because the pipeline did not curate directions.

1. R07771, EC 2.7.7.63
   AMP + a [lipoyl-carrier protein] N6-lipoyl-L-lysine ⇌ lipoyl-AMP(1-) + apoprotein  (intracellular)
   Genes: RoseRS_3413

2. ATP:lipoate adenylyltransferase, EC 2.7.7.63
   H(+) + lipoate + ATP ⇌ diphosphate(3-) + lipoyl-AMP(1-)  (intracellular)
   Genes: RoseRS_3413

3. lipoyl-[acp]:protein N6-lipoyltransferase, EC 2.3.1.181
   holo-[acyl-carrier protein] + a [lipoyl-carrier protein] N6-lipoyl-L-lysine ⇌ Lipoyl-[acp] + apoprotein  (intracellular)
   Genes: RoseRS_1043

4. octanoyl-[acp]:sulfur sulfurtransferase, EC 2.8.1.8
   2 5'-deoxyadenosine + 2 L-methionine zwitterion + Lipoyl-[acp] ⇌ 2 S-adenosyl-L-methionine + 2 a sulfur acceptor + octanoyl-[acyl-carrier protein]  (intracellular)
   Genes: RoseRS_1042

5. protein N6-(octanoyl)lysine:sulfur sulfurtransferase, EC 2.8.1.8
   2 5'-deoxyadenosine + 2 L-methionine zwitterion + a [lipoyl-carrier protein] N6-lipoyl-L-lysine ⇌ 2 S-adenosyl-L-methionine + Protein N6-(octanoyl)lysine + 2 a sulfur acceptor  (intracellular)
   Genes: RoseRS_1042

6. octanoyl-[acp]:protein N6-octanoyltransferase, EC 2.3.1.181
   apoprotein + octanoyl-[acyl-carrier protein] ⇌ Protein N6-(octanoyl)lysine + holo-[acyl-carrier protein]  (intracellular)
   Genes: RoseRS_1043

Genes: RoseRS_1042, RoseRS_1043, RoseRS_3413